Pathway: Fatty acid metabolism - Mycobacterium canettii CIPT 140070008
KEGG pathway mcv01212
Organism: Mycobacterium canettii CIPT 140070008 (Prokaryotes > Bacteria > Actinomycetota > Mycobacterium)
Derived from the reference map by orthology, which does not show that the pathway is active here.
Class: Pathway map

Fatty acid biosynthesis, elongation (module M00083, complete in this genome):
Step 1: Acetyl-[acyl-carrier protein] + Malonyl-[acyl-carrier protein] => Acetoacetyl-[acp]. Acetyl-[acyl-carrier protein] + Malonyl-[acyl-carrier protein] <=> Acetoacetyl-[acp] + CO2 + Acyl-carrier protein (R04355, EC 2.3.1.-). Catalysed by fatty acid synthase, bacteria type: fas (BN43_40191).
Step 2: Acetoacetyl-[acp] => (3R)-3-Hydroxybutanoyl-[acyl-carrier protein]. (3R)-3-Hydroxybutanoyl-[acyl-carrier protein] + NADP+ <=> Acetoacetyl-[acp] + NADPH + H+ (R04533, EC 1.1.1.100, 2.3.1.-). Catalysed by 3-oxoacyl-[acyl-carrier protein] reductase: fabG (BN43_10274), fabG (BN43_30450); fatty acid synthase, bacteria type: fas.
Step 3: (3R)-3-Hydroxybutanoyl-[acyl-carrier protein] => But-2-enoyl-[acyl-carrier protein]. (3R)-3-Hydroxybutanoyl-[acyl-carrier protein] <=> But-2-enoyl-[acyl-carrier protein] + H2O (R04428, EC 2.3.1.-). Catalysed by fatty acid synthase, bacteria type: fas.
Step 4: But-2-enoyl-[acyl-carrier protein] => Butyryl-[acp]. Butyryl-[acp] + NAD+ <=> But-2-enoyl-[acyl-carrier protein] + NADH + H+ (R04429, EC 2.3.1.-). Catalysed by fatty acid synthase, bacteria type: fas.
Step 5: Butyryl-[acp] + Malonyl-[acyl-carrier protein] => 3-Oxohexanoyl-[acp]. Butyryl-[acp] + Malonyl-[acyl-carrier protein] <=> 3-Oxohexanoyl-[acp] + CO2 + Acyl-carrier protein (R04952, EC 2.3.1.-). Catalysed by fatty acid synthase, bacteria type: fas.
Step 6: 3-Oxohexanoyl-[acp] => (3R)-3-Hydroxyhexanoyl-[acyl-carrier protein]. (3R)-3-Hydroxyhexanoyl-[acyl-carrier protein] + NADP+ <=> 3-Oxohexanoyl-[acp] + NADPH + H+ (R04953, EC 1.1.1.100, 2.3.1.-). Catalysed by 3-oxoacyl-[acyl-carrier protein] reductase: fabG; fatty acid synthase, bacteria type: fas.
Step 7: (3R)-3-Hydroxyhexanoyl-[acyl-carrier protein] => trans-Hex-2-enoyl-[acp]. (3R)-3-Hydroxyhexanoyl-[acyl-carrier protein] <=> trans-Hex-2-enoyl-[acp] + H2O (R04954, EC 2.3.1.-). Catalysed by fatty acid synthase, bacteria type: fas.
Step 8: trans-Hex-2-enoyl-[acp] => Hexanoyl-[acp]. Hexanoyl-[acp] + NAD+ <=> trans-Hex-2-enoyl-[acp] + NADH + H+ (R04955, EC 2.3.1.-). Catalysed by fatty acid synthase, bacteria type: fas.
Step 9: Hexanoyl-[acp] + Malonyl-[acyl-carrier protein] => 3-Oxooctanoyl-[acp]. Hexanoyl-[acp] + Malonyl-[acyl-carrier protein] <=> 3-Oxooctanoyl-[acp] + CO2 + Acyl-carrier protein (R04957, EC 2.3.1.-). Catalysed by fatty acid synthase, bacteria type: fas.
Step 10: 3-Oxooctanoyl-[acp] => (3R)-3-Hydroxyoctanoyl-[acyl-carrier protein]. (3R)-3-Hydroxyoctanoyl-[acyl-carrier protein] + NADP+ <=> 3-Oxooctanoyl-[acp] + NADPH + H+ (R04536, EC 1.1.1.100, 2.3.1.-). Catalysed by 3-oxoacyl-[acyl-carrier protein] reductase: fabG; fatty acid synthase, bacteria type: fas.
Step 11: (3R)-3-Hydroxyoctanoyl-[acyl-carrier protein] => trans-Oct-2-enoyl-[acp]. (3R)-3-Hydroxyoctanoyl-[acyl-carrier protein] <=> trans-Oct-2-enoyl-[acp] + H2O (R04537, EC 2.3.1.-). Catalysed by fatty acid synthase, bacteria type: fas.
Step 12: trans-Oct-2-enoyl-[acp] => Octanoyl-[acp]. Octanoyl-[acp] + NAD+ <=> trans-Oct-2-enoyl-[acp] + NADH + H+ (R04958, EC 2.3.1.-). Catalysed by fatty acid synthase, bacteria type: fas.
Step 13: Octanoyl-[acp] + Malonyl-[acyl-carrier protein] => 3-Oxodecanoyl-[acp]. Octanoyl-[acp] + Malonyl-[acyl-carrier protein] <=> 3-Oxodecanoyl-[acp] + CO2 + Acyl-carrier protein (R04960, EC 2.3.1.-). Catalysed by fatty acid synthase, bacteria type: fas.
Step 14: 3-Oxodecanoyl-[acp] => (3R)-3-Hydroxydecanoyl-[acyl-carrier protein]. (3R)-3-Hydroxydecanoyl-[acyl-carrier protein] + NADP+ <=> 3-Oxodecanoyl-[acp] + NADPH (R04534, EC 1.1.1.100, 2.3.1.-). Catalysed by 3-oxoacyl-[acyl-carrier protein] reductase: fabG; fatty acid synthase, bacteria type: fas.
Step 15: (3R)-3-Hydroxydecanoyl-[acyl-carrier protein] => trans-Dec-2-enoyl-[acp]. (3R)-3-Hydroxydecanoyl-[acyl-carrier protein] <=> trans-Dec-2-enoyl-[acp] + H2O (R04535, EC 2.3.1.-). Catalysed by fatty acid synthase, bacteria type: fas.
Step 16: trans-Dec-2-enoyl-[acp] => Decanoyl-[acp]. Decanoyl-[acp] + NAD+ <=> trans-Dec-2-enoyl-[acp] + NADH + H+ (R04961, EC 2.3.1.-). Catalysed by fatty acid synthase, bacteria type: fas.
Step 17: Decanoyl-[acp] + Malonyl-[acyl-carrier protein] => 3-Oxododecanoyl-[acp]. Decanoyl-[acp] + Malonyl-[acyl-carrier protein] <=> 3-Oxododecanoyl-[acp] + CO2 + Acyl-carrier protein (R04963, EC 2.3.1.-). Catalysed by fatty acid synthase, bacteria type: fas.
Step 18: 3-Oxododecanoyl-[acp] => (3R)-3-Hydroxydodecanoyl-[acyl-carrier protein]. (3R)-3-Hydroxydodecanoyl-[acyl-carrier protein] + NADP+ <=> 3-Oxododecanoyl-[acp] + NADPH + H+ (R04964, EC 1.1.1.100, 2.3.1.-). Catalysed by 3-oxoacyl-[acyl-carrier protein] reductase: fabG; fatty acid synthase, bacteria type: fas.
Step 19: (3R)-3-Hydroxydodecanoyl-[acyl-carrier protein] => trans-Dodec-2-enoyl-[acp]. (3R)-3-Hydroxydodecanoyl-[acyl-carrier protein] <=> trans-Dodec-2-enoyl-[acp] + H2O (R04965, EC 2.3.1.-). Catalysed by fatty acid synthase, bacteria type: fas.
Step 20: trans-Dodec-2-enoyl-[acp] => Dodecanoyl-[acyl-carrier protein]. Dodecanoyl-[acyl-carrier protein] + NAD+ <=> trans-Dodec-2-enoyl-[acp] + NADH + H+ (R04724, EC 2.3.1.-). Catalysed by fatty acid synthase, bacteria type: fas.
Step 21: Dodecanoyl-[acyl-carrier protein] + Malonyl-[acyl-carrier protein] => 3-Oxotetradecanoyl-[acp]. Dodecanoyl-[acyl-carrier protein] + Malonyl-[acyl-carrier protein] <=> 3-Oxotetradecanoyl-[acp] + CO2 + Acyl-carrier protein (R04726, EC 2.3.1.-). Catalysed by fatty acid synthase, bacteria type: fas.
Step 22: 3-Oxotetradecanoyl-[acp] => (3R)-3-Hydroxytetradecanoyl-[acyl-carrier protein]. (3R)-3-Hydroxytetradecanoyl-[acyl-carrier protein] + NADP+ <=> 3-Oxotetradecanoyl-[acp] + NADPH + H+ (R04566, EC 1.1.1.100, 2.3.1.-). Catalysed by 3-oxoacyl-[acyl-carrier protein] reductase: fabG; fatty acid synthase, bacteria type: fas.
Step 23: (3R)-3-Hydroxytetradecanoyl-[acyl-carrier protein] => trans-Tetradec-2-enoyl-[acp]. (3R)-3-Hydroxytetradecanoyl-[acyl-carrier protein] <=> trans-Tetradec-2-enoyl-[acp] + H2O (R04568, EC 2.3.1.-). Catalysed by fatty acid synthase, bacteria type: fas.
Step 24: trans-Tetradec-2-enoyl-[acp] => Tetradecanoyl-[acp]. Tetradecanoyl-[acp] + NAD+ <=> trans-Tetradec-2-enoyl-[acp] + NADH + H+ (R04966, EC 2.3.1.-). Catalysed by fatty acid synthase, bacteria type: fas.
Step 25: Tetradecanoyl-[acp] + Malonyl-[acyl-carrier protein] => 3-Oxohexadecanoyl-[acp]. Tetradecanoyl-[acp] + Malonyl-[acyl-carrier protein] <=> 3-Oxohexadecanoyl-[acp] + CO2 + Acyl-carrier protein (R04968, EC 2.3.1.-). Catalysed by fatty acid synthase, bacteria type: fas.
Step 26: 3-Oxohexadecanoyl-[acp] => (3R)-3-Hydroxypalmitoyl-[acyl-carrier protein]. (3R)-3-Hydroxypalmitoyl-[acyl-carrier protein] + NADP+ <=> 3-Oxohexadecanoyl-[acp] + NADPH + H+ (R04543, EC 1.1.1.100, 2.3.1.-). Catalysed by 3-oxoacyl-[acyl-carrier protein] reductase: fabG; fatty acid synthase, bacteria type: fas.
Step 27: (3R)-3-Hydroxypalmitoyl-[acyl-carrier protein] => trans-Hexadec-2-enoyl-[acp]. (3R)-3-Hydroxypalmitoyl-[acyl-carrier protein] <=> trans-Hexadec-2-enoyl-[acp] + H2O (R04544, EC 2.3.1.-). Catalysed by fatty acid synthase, bacteria type: fas.
Step 28: trans-Hexadec-2-enoyl-[acp] => Hexadecanoyl-[acp]. Hexadecanoyl-[acp] + NAD+ <=> trans-Hexadec-2-enoyl-[acp] + NADH + H+ (R04969, EC 2.3.1.-). Catalysed by fatty acid synthase, bacteria type: fas.

beta-Oxidation (module M00087, complete in this genome):
Step 1: Palmitoyl-CoA => trans-Hexadec-2-enoyl-CoA. Palmitoyl-CoA + FAD <=> trans-Hexadec-2-enoyl-CoA + FADH2 (R01279, EC 1.3.8.7, 1.3.8.8). Catalysed by acyl-CoA dehydrogenase: fadE (BN43_10152), fadE (BN43_10176), fadE (BN43_10260), fadE (BN43_20455), fadE (BN43_60126); long-chain-acyl-CoA dehydrogenase: fadE (BN43_40404).
Step 2: trans-Hexadec-2-enoyl-CoA <=> (S)-3-Hydroxyhexadecanoyl-CoA. (S)-3-Hydroxyhexadecanoyl-CoA <=> trans-Hexadec-2-enoyl-CoA + H2O (R04738, EC 4.2.1.17). Catalysed by enoyl-CoA hydratase: echA (BN43_30123), echA (BN43_30584), echA (BN43_40149), echA (BN43_60020); 3-hydroxyacyl-CoA dehydrogenase / enoyl-CoA hydratase / 3-hydroxybutyryl-CoA epimerase: fadB (BN43_20311).
Step 3: (S)-3-Hydroxyhexadecanoyl-CoA <=> 3-Oxopalmitoyl-CoA. (S)-3-Hydroxyhexadecanoyl-CoA + NAD+ <=> 3-Oxopalmitoyl-CoA + NADH + H+ (R04737, EC 1.1.1.35). Catalysed by 3-hydroxyacyl-CoA dehydrogenase / enoyl-CoA hydratase / 3-hydroxybutyryl-CoA epimerase: fadB.
Step 4: 3-Oxopalmitoyl-CoA <=> Tetradecanoyl-CoA + Acetyl-CoA. Tetradecanoyl-CoA + Acetyl-CoA <=> CoA + 3-Oxopalmitoyl-CoA (R03991, EC 2.3.1.16). Catalysed by acetyl-CoA acyltransferase: fadA (BN43_90044), fadA (BN43_90054), ltp (BN43_40478).
Step 5: Tetradecanoyl-CoA => trans-Tetradec-2-enoyl-CoA. Tetradecanoyl-CoA + FAD <=> trans-Tetradec-2-enoyl-CoA + FADH2 (R03990, EC 1.3.8.7, 1.3.8.8). Catalysed by acyl-CoA dehydrogenase: fadE; long-chain-acyl-CoA dehydrogenase: fadE.
Step 6: trans-Tetradec-2-enoyl-CoA <=> (S)-3-Hydroxytetradecanoyl-CoA. (S)-3-Hydroxytetradecanoyl-CoA <=> trans-Tetradec-2-enoyl-CoA + H2O (R04740, EC 4.2.1.17). Catalysed by enoyl-CoA hydratase: echA; 3-hydroxyacyl-CoA dehydrogenase / enoyl-CoA hydratase / 3-hydroxybutyryl-CoA epimerase: fadB.
Step 7: (S)-3-Hydroxytetradecanoyl-CoA <=> 3-Oxotetradecanoyl-CoA. (S)-3-Hydroxytetradecanoyl-CoA + NAD+ <=> 3-Oxotetradecanoyl-CoA + NADH (R04739, EC 1.1.1.35). Catalysed by 3-hydroxyacyl-CoA dehydrogenase / enoyl-CoA hydratase / 3-hydroxybutyryl-CoA epimerase: fadB.
Step 8: 3-Oxotetradecanoyl-CoA <=> Lauroyl-CoA + Acetyl-CoA. Lauroyl-CoA + Acetyl-CoA <=> CoA + 3-Oxotetradecanoyl-CoA (R03858, EC 2.3.1.16). Catalysed by acetyl-CoA acyltransferase: fadA, ltp.
Step 9: Lauroyl-CoA => 2-trans-Dodecenoyl-CoA. Lauroyl-CoA + FAD <=> 2-trans-Dodecenoyl-CoA + FADH2 (R03857, EC 1.3.8.7, 1.3.8.8). Catalysed by acyl-CoA dehydrogenase: fadE; long-chain-acyl-CoA dehydrogenase: fadE.
Step 10: 2-trans-Dodecenoyl-CoA <=> (S)-3-Hydroxydodecanoyl-CoA. (S)-3-Hydroxydodecanoyl-CoA <=> 2-trans-Dodecenoyl-CoA + H2O (R04170, EC 4.2.1.17). Catalysed by enoyl-CoA hydratase: echA; 3-hydroxyacyl-CoA dehydrogenase / enoyl-CoA hydratase / 3-hydroxybutyryl-CoA epimerase: fadB.
Step 11: (S)-3-Hydroxydodecanoyl-CoA <=> 3-Oxododecanoyl-CoA. (S)-3-Hydroxydodecanoyl-CoA + NAD+ <=> 3-Oxododecanoyl-CoA + NADH + H+ (R04741, EC 1.1.1.35). Catalysed by 3-hydroxyacyl-CoA dehydrogenase / enoyl-CoA hydratase / 3-hydroxybutyryl-CoA epimerase: fadB.
Step 12: 3-Oxododecanoyl-CoA <=> Decanoyl-CoA + Acetyl-CoA. Decanoyl-CoA + Acetyl-CoA <=> CoA + 3-Oxododecanoyl-CoA (R04742, EC 2.3.1.16). Catalysed by acetyl-CoA acyltransferase: fadA, ltp.
Step 13: Decanoyl-CoA => trans-Dec-2-enoyl-CoA. Decanoyl-CoA + FAD <=> trans-Dec-2-enoyl-CoA + FADH2 (R04754, EC 1.3.8.7, 1.3.8.8). Catalysed by acyl-CoA dehydrogenase: fadE; long-chain-acyl-CoA dehydrogenase: fadE.
Step 14: trans-Dec-2-enoyl-CoA <=> (S)-Hydroxydecanoyl-CoA. (S)-Hydroxydecanoyl-CoA <=> trans-Dec-2-enoyl-CoA + H2O (R04744, EC 4.2.1.17). Catalysed by enoyl-CoA hydratase: echA; 3-hydroxyacyl-CoA dehydrogenase / enoyl-CoA hydratase / 3-hydroxybutyryl-CoA epimerase: fadB.
Step 15: (S)-Hydroxydecanoyl-CoA <=> 3-Oxodecanoyl-CoA. Reaction R04743. No gene is listed for this step.
Step 16: 3-Oxodecanoyl-CoA <=> Octanoyl-CoA + Acetyl-CoA. Octanoyl-CoA + Acetyl-CoA <=> CoA + 3-Oxodecanoyl-CoA (R03778, EC 2.3.1.16). Catalysed by acetyl-CoA acyltransferase: fadA, ltp.
Step 17: Octanoyl-CoA => trans-Oct-2-enoyl-CoA. Octanoyl-CoA + FAD <=> trans-Oct-2-enoyl-CoA + FADH2 (R03777, EC 1.3.8.7, 1.3.8.8). Catalysed by acyl-CoA dehydrogenase: fadE; long-chain-acyl-CoA dehydrogenase: fadE.
Step 18: trans-Oct-2-enoyl-CoA <=> (S)-3-Hydroxyoctanoyl-CoA. (S)-3-Hydroxyoctanoyl-CoA <=> trans-Oct-2-enoyl-CoA + H2O (R04746, EC 4.2.1.17). Catalysed by enoyl-CoA hydratase: echA; 3-hydroxyacyl-CoA dehydrogenase / enoyl-CoA hydratase / 3-hydroxybutyryl-CoA epimerase: fadB.
Step 19: (S)-3-Hydroxyoctanoyl-CoA <=> 3-Oxooctanoyl-CoA. (S)-3-Hydroxyoctanoyl-CoA + NAD+ <=> 3-Oxooctanoyl-CoA + NADH + H+ (R04745, EC 1.1.1.35). Catalysed by 3-hydroxyacyl-CoA dehydrogenase / enoyl-CoA hydratase / 3-hydroxybutyryl-CoA epimerase: fadB.
Step 20: 3-Oxooctanoyl-CoA <=> Hexanoyl-CoA + Acetyl-CoA. Hexanoyl-CoA + Acetyl-CoA <=> CoA + 3-Oxooctanoyl-CoA (R04747, EC 2.3.1.16). Catalysed by acetyl-CoA acyltransferase: fadA, ltp.
Step 21: Hexanoyl-CoA => trans-Hex-2-enoyl-CoA. Hexanoyl-CoA + FAD <=> trans-Hex-2-enoyl-CoA + FADH2 (R04751, EC 1.3.8.7, 1.3.8.8). Catalysed by acyl-CoA dehydrogenase: fadE; long-chain-acyl-CoA dehydrogenase: fadE.
Step 22: trans-Hex-2-enoyl-CoA <=> (S)-Hydroxyhexanoyl-CoA. (S)-Hydroxyhexanoyl-CoA <=> trans-Hex-2-enoyl-CoA + H2O (R04749, EC 4.2.1.17). Catalysed by enoyl-CoA hydratase: echA; 3-hydroxyacyl-CoA dehydrogenase / enoyl-CoA hydratase / 3-hydroxybutyryl-CoA epimerase: fadB.
Step 23: (S)-Hydroxyhexanoyl-CoA <=> 3-Oxohexanoyl-CoA. (S)-Hydroxyhexanoyl-CoA + NAD+ <=> 3-Oxohexanoyl-CoA + NADH + H+ (R04748, EC 1.1.1.35). Catalysed by 3-hydroxyacyl-CoA dehydrogenase / enoyl-CoA hydratase / 3-hydroxybutyryl-CoA epimerase: fadB.
Step 24: 3-Oxohexanoyl-CoA <=> Butanoyl-CoA + Acetyl-CoA. Acetyl-CoA + Butanoyl-CoA <=> CoA + 3-Oxohexanoyl-CoA (R01177, EC 2.3.1.16, 2.3.1.9). Catalysed by acetyl-CoA C-acetyltransferase: fadA (BN43_10275), fadA (BN43_20310), BN43_20381, fadA (BN43_30127), fadA (BN43_30420), BN43_31008, ltp (BN43_90016), fadA; acetyl-CoA acyltransferase: fadA, ltp.
Step 25: Butanoyl-CoA <=> Crotonoyl-CoA. Butanoyl-CoA + FAD <=> FADH2 + Crotonoyl-CoA (R01175, EC 1.3.8.7). Catalysed by acyl-CoA dehydrogenase: fadE.
Step 26: Crotonoyl-CoA <=> (S)-3-Hydroxybutanoyl-CoA. (S)-3-Hydroxybutanoyl-CoA <=> Crotonoyl-CoA + H2O (R03026, EC 4.2.1.17). Catalysed by enoyl-CoA hydratase: echA; 3-hydroxyacyl-CoA dehydrogenase / enoyl-CoA hydratase / 3-hydroxybutyryl-CoA epimerase: fadB.
Step 27: (S)-3-Hydroxybutanoyl-CoA <=> Acetoacetyl-CoA. (S)-3-Hydroxybutanoyl-CoA + NAD+ <=> Acetoacetyl-CoA + NADH + H+ (R01975, EC 1.1.1.35). Catalysed by 3-hydroxyacyl-CoA dehydrogenase / enoyl-CoA hydratase / 3-hydroxybutyryl-CoA epimerase: fadB.
Step 28: Acetoacetyl-CoA <=> Acetyl-CoA. 2 Acetyl-CoA <=> CoA + Acetoacetyl-CoA (R00238, EC 2.3.1.16, 2.3.1.9). Catalysed by acetyl-CoA C-acetyltransferase: fadA, BN43_20381, BN43_31008, ltp; acetyl-CoA acyltransferase: fadA, ltp.

Fatty acid biosynthesis, initiation (module M00082, complete in this genome):
Step 1: Acetyl-CoA => Malonyl-CoA. ATP + Acetyl-CoA + HCO3- <=> ADP + Orthophosphate + Malonyl-CoA (R00742, EC 6.4.1.2). Catalysed by acetyl-CoA carboxylase biotin carboxyl carrier protein: TB7 (BN43_60227); acetyl-CoA/propionyl-CoA/long-chain acyl-CoA carboxylase, biotin carboxylase, biotin carboxyl carrier protein: accA (BN43_60300); acetyl-CoA/propionyl-CoA carboxylase carboxyl transferase subunit: accD (BN43_31490).
Step 2: Malonyl-CoA => Malonyl-[acyl-carrier protein]. Malonyl-CoA + Acyl-carrier protein <=> CoA + Malonyl-[acyl-carrier protein] (R01626, EC 2.3.1.39, 2.3.1.-). Catalysed by [acyl-carrier-protein] S-malonyltransferase: fabD (BN43_20073), fabD (BN43_31486); fatty acid synthase, bacteria type: fas.
Step 3: From the substrate of step 1: Acetyl-CoA => Acetyl-[acyl-carrier protein]. Acetyl-CoA + Acyl-carrier protein <=> CoA + Acetyl-[acyl-carrier protein] (R01624, EC 2.3.1.-). Catalysed by fatty acid synthase, bacteria type: fas.
Step 4: Acetyl-[acyl-carrier protein] + Malonyl-[acyl-carrier protein] => Acetoacetyl-[acp]. Reaction R04355 (fas), as in step 1 of module M00083.

Further reactions:
Hexadecanoic acid => Palmitoyl-CoA. ATP + Hexadecanoic acid + CoA <=> AMP + Palmitoyl-CoA + Diphosphate (R01280, EC 6.2.1.3). Catalysed by long-chain-fatty-acid---CoA ligase: BN43_31419.
Hexadecanoyl-[acp] => 3-Oxostearoyl-[acp]. Hexadecanoyl-[acp] + Malonyl-[acyl-carrier protein] <=> 3-Oxostearoyl-[acp] + Acyl-carrier protein + CO2 (R07762, EC 2.3.1.-). Catalysed by fatty acid synthase, bacteria type: fas.
3-Oxostearoyl-[acp] => (3R)-3-Hydroxyoctadecanoyl-[acyl-carrier protein]. 3-Oxostearoyl-[acp] + NADPH + H+ <=> (3R)-3-Hydroxyoctadecanoyl-[acyl-carrier protein] + NADP+ (R07763, EC 1.1.1.100, 2.3.1.-). Catalysed by 3-oxoacyl-[acyl-carrier protein] reductase: fabG; fatty acid synthase, bacteria type: fas.
(3R)-3-Hydroxyoctadecanoyl-[acyl-carrier protein] => (2E)-Octadecenoyl-[acp]. (3R)-3-Hydroxyoctadecanoyl-[acyl-carrier protein] <=> (2E)-Octadecenoyl-[acp] + H2O (R07764, EC 2.3.1.-). Catalysed by fatty acid synthase, bacteria type: fas.
(2E)-Octadecenoyl-[acp] => Octadecanoyl-[acyl-carrier protein]. (2E)-Octadecenoyl-[acp] + NADH + H+ <=> Octadecanoyl-[acyl-carrier protein] + NAD+ (R07765, EC 2.3.1.-). Catalysed by fatty acid synthase, bacteria type: fas.
Links Octadecanoyl-[acyl-carrier protein] and Oleoyl-[acyl-carrier protein]. Octadecanoyl-[acyl-carrier protein] + 2 Reduced ferredoxin + Oxygen + 2 H+ <=> Oleoyl-[acyl-carrier protein] + 2 Oxidized ferredoxin + 2 H2O (R03370, EC 1.14.19.2). Catalysed by acyl-[acyl-carrier protein] desaturase: desA (BN43_20267); acyl-[acyl-carrier protein] desaturase: desA (BN43_30150).
Hexadecanoyl-[acp] => Palmitoyl-CoA. Hexadecanoyl-[acp] + CoA <=> Palmitoyl-CoA + Acyl-carrier protein (R10700, EC 2.3.1.-). Catalysed by fatty acid synthase, bacteria type: fas.
Links Stearoyl-CoA and Oleoyl-CoA. Stearoyl-CoA + NADPH + H+ + Oxygen <=> Oleoyl-CoA + NADP+ + 2 H2O (R12048, EC 1.14.19.-). Catalysed by NADPH-dependent stearoyl-CoA 9-desaturase: desA (BN43_60239); stearoyl-CoA 9-desaturase NADPH oxidoreductase: BN43_60240.

Modules complete in this genome:
beta-Oxidation, acyl-CoA synthesis (M00086)
Fatty acid biosynthesis, initiation (M00082)
Fatty acid biosynthesis, elongation (M00083)
beta-Oxidation (M00087)
